Oxidative Phosphorylation in Vibrio mediterranei NBRC 15635
Subsystem of EMBL GEMs Vibrio mediterranei NBRC 15635, a genome-scale metabolic model of Vibrio mediterranei NBRC 15635. It holds 36 reactions and 61 genes.
The model file names no subsystems; reactions are grouped by the subsystem or pathway that their identifiers have in BiGG, VMH, KEGG or MetaCyc, so a group may be only a fragment of its pathway.

1. ATP synthase (four protons for one ATP) (periplasm), EC 3.6.3.14
   ADP [cytosol] + Phosphate [cytosol] + 4 H+ [periplasm] -> ATP [cytosol] + 3 H+ [cytosol] + H2O [cytosol]
   Genes: (atpE and atpD and atpG and WP_006073059.1 and WP_006073061.1 and atpF and atpB and WP_062463360.1) or (atpE and atpD and atpG and WP_006073059.1 and WP_006073061.1 and atpF and atpB and HOP38_RS16300 and WP_062463360.1)

2. Cytochrome oxidase bd (ubiquinol-8: 2 protons)
   2 H+ [cytosol] + 0.5 O2 [cytosol] + Ubiquinol-8 [cytosol] -> H2O [cytosol] + Ubiquinone-8 [cytosol] + 2 H+ [extracellular space]
   Genes: WP_038230109.1 and WP_062460281.1

3. Cytochrome oxidase bd (ubiquinol-8: 2 protons) (periplasm)
   2 H+ [cytosol] + 0.5 O2 [cytosol] + Ubiquinol-8 [cytosol] -> H2O [cytosol] + Ubiquinone-8 [cytosol] + 2 H+ [periplasm]
   Genes: WP_038230109.1 and WP_062460281.1

4. Cytochrome oxidase bo3 (ubiquinol-8: 2.5 protons)
   2.5 H+ [cytosol] + 0.5 O2 [cytosol] + Ubiquinol-8 [cytosol] -> H2O [cytosol] + Ubiquinone-8 [cytosol] + 2.5 H+ [extracellular space]
   Genes: cyoD and WP_062457483.1 and WP_062457487.1 and WP_062457490.1

5. Cytochrome oxidase bo3 (ubiquinol-8: 4 protons) (periplasm)
   4 H+ [cytosol] + 0.5 O2 [cytosol] + Ubiquinol-8 [cytosol] -> H2O [cytosol] + Ubiquinone-8 [cytosol] + 4 H+ [periplasm]
   Genes: cyoD and WP_062457483.1 and WP_062457487.1 and WP_062457490.1

6. Glycerol-3-phosphate dehydrogenase (ubiquinone-8)
   Glycerol 3-phosphate + Ubiquinone-8 -> Dihydroxyacetone phosphate + Ubiquinol-8  (cytosol)
   Genes: WP_082795529.1

7. Glucose dehydrogenase (ubiquinone-8 as acceptor) (periplasm)
   Ubiquinone-8 [cytosol] + D-Glucose [periplasm] + H2O [periplasm] -> Ubiquinol-8 [cytosol] + D-Gluconate [periplasm] + H+ [periplasm]
   Genes: WP_062457863.1

8. L-Lactate dehydrogenase (ubiquinone), EC 1.1.2.3
   L-Lactate + Ubiquinone-8 -> Pyruvate + Ubiquinol-8  (cytosol)
   Genes: WP_062458305.1 and WP_062458308.1 and WP_062458311.1

9. NADH dehydrogenase (ubiquinone-8 )
   H+ + NADH + Ubiquinone-8 -> NAD+ + Ubiquinol-8  (cytosol)
   Genes: WP_062462871.1

10. NADPH Quinone Reductase (Ubiquinone-8)
   H+ + NADPH + Ubiquinone-8 -> NADP+ + Ubiquinol-8  (cytosol)
   Genes: WP_062457014.1 or WP_062457322.1

11. NAD transhydrogenase, EC 1.6.1.3
   NAD+ + NADPH -> NADH + NADP+  (cytosol)
   Genes: sthA or WP_062458235.1 or (WP_006072736.1 and WP_038226853.1)

12. Nitrite Reductase (NADH), EC 1.7.1.4
   5 H+ + 3 NADH + Nitrite -> 2 H2O + 3 NAD+ + Ammonium  (cytosol)
   Genes: (nirB and WP_062459591.1) or (nirB and WP_062462830.1) or (WP_062459591.1 and WP_062462827.1)

13. QRr
   H+ + NADPH + Ubiquinone -> NADP+ + Ubiquinol  (cytosol)
   Genes: WP_062461893.1

14. Succinate dehyrdogenase
   FADH2 + Ubiquinone-8 -> FAD + Ubiquinol-8  (cytosol)
   Genes: sdhD and HOP38_RS03270 and sdhC and sdhA

15. Tetrathionate Dehydrogenase ubiquinone 8  periplasm
   Ubiquinol-8 [cytosol] + Tetrathionate [periplasm] -> Ubiquinone-8 [cytosol] + 2 H+ [periplasm] + 2 Thiosulfate [periplasm]

16. NAD(P) transhydrogenase, EC 1.6.1.1
   NADH [cytosol] + NADP+ [cytosol] + 2 H+ [extracellular space] -> 2 H+ [cytosol] + NAD+ [cytosol] + NADPH [cytosol]
   Genes: WP_006072736.1 and WP_038226853.1

17. NAD(P) transhydrogenase (periplasm), EC 1.6.1.1
   NADH [cytosol] + NADP+ [cytosol] + 2 H+ [periplasm] -> 2 H+ [cytosol] + NAD+ [cytosol] + NADPH [cytosol]
   Genes: WP_006072736.1 and WP_038226853.1

18. Thioredoxin reductase (NADPH), EC 1.8.1.9
   H+ + NADPH + Oxidized thioredoxin -> NADP+ + Reduced thioredoxin  (cytosol)
   Genes: WP_062456394.1 or WP_062459414.1 or WP_062461406.1 or WP_062462029.1 or (trxA and WP_062459414.1) or (WP_062459414.1 and WP_062461406.1)

19. CYO1b
   0.5 O2 + 2 Ferrocytochrome c C42H53FeN8O6S2 -> H2O + 2 Ferricytochrome c  (cytosol)
   Genes: (HOP38_RS08095 and ccoO and WP_062460434.1 and WP_086027639.1) or (WP_038226386.1 and WP_062455702.1 and WP_062455705.1 and WP_062455708.1)

20. CYO1 KT
   2 H+ [cytosol] + Ubiquinol-8 [cytosol] + 2 Ferricytochrome c [cytosol] -> Ubiquinone-8 [cytosol] + 2 H+ [periplasm] + 2 Ferrocytochrome c C42H53FeN8O6S2 [cytosol]
   Genes: HOP38_RS14210 and HOP38_RS14205 and petA

21. Cytochrome oxidase bd (menaquinol-8: 2 protons) (periplasm)
   2 H+ [cytosol] + Menaquinol 8 [cytosol] + 0.5 O2 [cytosol] -> H2O [cytosol] + Menaquinone 8 [cytosol] + 2 H+ [periplasm]
   Genes: WP_038230109.1 and WP_062460281.1

22. L-Lactate dehydrogenase (menaquinone), EC 1.1.2.3
   L-Lactate + Menaquinone 8 -> Menaquinol 8 + Pyruvate  (cytosol)
   Genes: WP_062458305.1 and WP_062458308.1 and WP_062458311.1

23. Dimethyl sulfoxide reductase (Menaquinol 8)
   Menaquinol 8 [cytosol] + Dimethyl sulfoxide [extracellular space] -> Menaquinone 8 [cytosol] + Dimethyl sulfide [extracellular space] + H2O [extracellular space]
   Genes: WP_062458579.1 and WP_062458581.1

24. NADH dehydrogenase (menaquinone-8 & 0 protons)
   H+ + Menaquinone 8 + NADH -> Menaquinol 8 + NAD+  (cytosol)
   Genes: WP_038227864.1 or WP_062462871.1

25. Dimethyl sulfoxide reductase (Menaquinol 8) (periplasm)
   Menaquinol 8 [cytosol] + Dimethyl sulfoxide [periplasm] -> Menaquinone 8 [cytosol] + Dimethyl sulfide [periplasm] + H2O [periplasm]
   Genes: WP_062458579.1 and WP_062458581.1

26. NADPH Quinone Reductase (Menaquinone-8)
   H+ + Menaquinone 8 + NADPH -> Menaquinol 8 + NADP+  (cytosol)
   Genes: WP_038227864.1 or WP_062457322.1

27. Trimethylamine N-oxide reductase (menaquinol 8)
   Menaquinol 8 [cytosol] + H+ [extracellular space] + Trimethylamine N-oxide [extracellular space] -> Menaquinone 8 [cytosol] + H2O [extracellular space] + Trimethylamine [extracellular space]
   Genes: (torC and WP_062457159.1) or (WP_062458579.1 and WP_062458581.1)

28. Trimethylamine N-oxide reductase (menaquinol 8) (periplasm)
   Menaquinol 8 [cytosol] + H+ [periplasm] + Trimethylamine N-oxide [periplasm] -> Menaquinone 8 [cytosol] + H2O [periplasm] + Trimethylamine [periplasm]
   Genes: (torC and WP_062457159.1) or (WP_062458579.1 and WP_062458581.1)

29. Dimethyl sulfoxide reductase (Demethylmenaquinol 8)
   2-Demethylmenaquinol 8 [cytosol] + Dimethyl sulfoxide [extracellular space] -> 2-Demethylmenaquinone 8 [cytosol] + Dimethyl sulfide [extracellular space] + H2O [extracellular space]
   Genes: WP_062458579.1 and WP_062458581.1

30. NADH dehydrogenase (demethylmenaquinone-8 & 0 protons)
   2-Demethylmenaquinone 8 + H+ + NADH -> 2-Demethylmenaquinol 8 + NAD+  (cytosol)
   Genes: WP_062462871.1

31. Dimethyl sulfoxide reductase (Demethylmenaquinol 8) (periplasm)
   2-Demethylmenaquinol 8 [cytosol] + Dimethyl sulfoxide [periplasm] -> 2-Demethylmenaquinone 8 [cytosol] + Dimethyl sulfide [periplasm] + H2O [periplasm]
   Genes: WP_062458579.1 and WP_062458581.1

32. NADPH Quinone Reductase (2-Demethylmenaquinone-8)
   2-Demethylmenaquinone 8 + H+ + NADPH -> 2-Demethylmenaquinol 8 + NADP+  (cytosol)
   Genes: WP_062457322.1

33. Trimethylamine N-oxide reductase (demethylmenaquinol 8)
   2-Demethylmenaquinol 8 [cytosol] + H+ [extracellular space] + Trimethylamine N-oxide [extracellular space] -> 2-Demethylmenaquinone 8 [cytosol] + H2O [extracellular space] + Trimethylamine [extracellular space]
   Genes: (torC and WP_062457159.1) or (WP_062458579.1 and WP_062458581.1)

34. Trimethylamine N-oxide reductase (demethylmenaquinol 8) (periplasm)
   2-Demethylmenaquinol 8 [cytosol] + H+ [periplasm] + Trimethylamine N-oxide [periplasm] -> 2-Demethylmenaquinone 8 [cytosol] + H2O [periplasm] + Trimethylamine [periplasm]
   Genes: (torC and WP_062457159.1) or (WP_062458579.1 and WP_062458581.1)

35. Fumarate reductase
   Fumarate + Ubiquinol-8 -> Ubiquinone-8 + Succinate  (cytosol)
   Genes: frdD and frdC and HOP38_RS00520 and frdA

36. Succinate dehydrogenase (irreversible)
   Ubiquinone-8 + Succinate -> Fumarate + Ubiquinol-8  (cytosol)
   Genes: sdhD and HOP38_RS03270 and sdhC and sdhA